One subsystem of Lactobacillus kunkeei DSM 12361 = ATCC 700308 (Tjmoutinho/Lactobacillus), a genome-scale metabolic model of Apilactobacillus kunkeei DSM 12361 = ATCC 700308: 78 reactions and 41 genes.
The model file names no subsystems; reactions are grouped by the subsystem or pathway that their identifiers have in BiGG, VMH, KEGG or MetaCyc, so a group may be only a fragment of its pathway.

reaction | equation | compartment | EC | gene rule | PMID
L-methionine R-oxide transport via ABC system | H2O [cytosol] + ATP [cytosol] + L-methionine R-oxide [extracellular] => ADP [cytosol] + Phosphate [cytosol] + H+ [cytosol] + L-methionine R-oxide [cytosol] | several | - | (1423768_._4_._peg_._159 or 1423768_._4_._peg_._905) and (1423768_._4_._peg_._160 or 1423768_._4_._peg_._907) | -
Lead (Pb+2) ABC transporter | H2O [cytosol] + ATP [cytosol] + Pb [cytosol] => ADP [cytosol] + Phosphate [cytosol] + H+ [cytosol] + Pb [extracellular] | several | - | 1423768_._4_._peg_._408 | -
glycine transport in/out via proton symport | Glycine [extracellular] + H+ [extracellular] <=> Glycine [cytosol] + H+ [cytosol] | several | 2.A.3.1.- | 1423768_._4_._peg_._1236 or 1423768_._4_._peg_._1237 or 1423768_._4_._peg_._224 | -
oligopeptide-transporting ATPase | H2O [cytosol] + ATP [cytosol] + L-alanylglycine [extracellular] => ADP [cytosol] + Phosphate [cytosol] + H+ [cytosol] + L-alanylglycine [cytosol] | several | 3.6.3.23, 3.A.1.5.- | 1423768_._4_._peg_._842 or 1423768_._4_._peg_._844 or 1423768_._4_._peg_._843 or (1423768_._4_._peg_._1027 or 1423768_._4_._peg_._1028 or 1423768_._4_._peg_._310 or 1423768_._4_._peg_._846 or 1423768_._4_._peg_._990) | -
Dipeptide transport via ABC system (ala-thr) | H2O [cytosol] + ATP [cytosol] + ala-L-Thr-L [extracellular] => ADP [cytosol] + Phosphate [cytosol] + H+ [cytosol] + ala-L-Thr-L [cytosol] | several | 3.A.1.5.- | 1423768_._4_._peg_._842 or 1423768_._4_._peg_._844 or 1423768_._4_._peg_._843 or (1423768_._4_._peg_._1027 or 1423768_._4_._peg_._1028 or 1423768_._4_._peg_._310 or 1423768_._4_._peg_._846 or 1423768_._4_._peg_._990) | -
Dipeptide transport via ABC system (ala-glu) | H2O [cytosol] + ATP [cytosol] + ala-L-glu-L [extracellular] => ADP [cytosol] + Phosphate [cytosol] + H+ [cytosol] + ala-L-glu-L [cytosol] | several | 3.A.1.5.- | 1423768_._4_._peg_._842 or 1423768_._4_._peg_._844 or 1423768_._4_._peg_._843 or (1423768_._4_._peg_._1027 or 1423768_._4_._peg_._1028 or 1423768_._4_._peg_._310 or 1423768_._4_._peg_._846 or 1423768_._4_._peg_._990) | -
Cadmium-translocating P-type ATPase | H2O [cytosol] + ATP [cytosol] + Cd2+ [cytosol] => ADP [cytosol] + Phosphate [cytosol] + H+ [cytosol] + Cd2+ [extracellular] | several | 3.6.3.3, 3.6.3.46, 3.A.3.-.- | 1423768_._4_._peg_._408 | -
H2Ot5 | H2O [cytosol] => H2O [extracellular] | several | - | - | -
Na+/glutamate symport | L-Glutamate [extracellular] + Na+ [extracellular] <=> L-Glutamate [cytosol] + Na+ [cytosol] | several | - | 1423768_._4_._peg_._1190 | -
oligopeptide-transporting ATPase | H2O [cytosol] + ATP [cytosol] + Cys-Gly [extracellular] => ADP [cytosol] + Phosphate [cytosol] + H+ [cytosol] + Cys-Gly [cytosol] | several | 3.6.3.23, 3.A.1.5.- | 1423768_._4_._peg_._842 or 1423768_._4_._peg_._844 or 1423768_._4_._peg_._843 or (1423768_._4_._peg_._1027 or 1423768_._4_._peg_._1028 or 1423768_._4_._peg_._310 or 1423768_._4_._peg_._846 or 1423768_._4_._peg_._990) | -
D-gluconate transport via proton symport, reversible | H+ [extracellular] + GLCN [extracellular] <=> H+ [cytosol] + GLCN [cytosol] | several | - | 1423768_._4_._peg_._390 | -
Ammonia transport via diffusion | NH3 [extracellular] <=> NH3 [cytosol] | several | - | 1423768_._4_._peg_._1084 | -
arginine/ornithine antiporter | L-Arginine [extracellular] + Ornithine [cytosol] <=> L-Arginine [cytosol] + Ornithine [extracellular] | several | - | 1423768_._4_._peg_._449 | -
oligopeptide-transporting ATPase | H2O [cytosol] + ATP [cytosol] + Gly-Met [extracellular] => ADP [cytosol] + Phosphate [cytosol] + H+ [cytosol] + Gly-Met [cytosol] | several | 3.6.3.23, 3.A.1.5.- | 1423768_._4_._peg_._842 or 1423768_._4_._peg_._844 or 1423768_._4_._peg_._843 or (1423768_._4_._peg_._1027 or 1423768_._4_._peg_._1028 or 1423768_._4_._peg_._310 or 1423768_._4_._peg_._846 or 1423768_._4_._peg_._990) | -
phosphate-transporting ATPase | H2O [cytosol] + ATP [cytosol] + Phosphate [extracellular] <=> ADP [cytosol] + 2 Phosphate [cytosol] + H+ [cytosol] | several | 3.6.3.27, 3.A.1.7.-, 7.3.2.1 | (1423768_._4_._peg_._394 or 1423768_._4_._peg_._395) and (1423768_._4_._peg_._398 or 1423768_._4_._peg_._399) and 1423768_._4_._peg_._396 and 1423768_._4_._peg_._397 | -
nonpolar-amino-acid-transporting ATPase | H2O [cytosol] + ATP [cytosol] + L-Methionine [extracellular] => ADP [cytosol] + Phosphate [cytosol] + L-Methionine [cytosol] + H+ [cytosol] | several | 3.6.3.22 | (1423768_._4_._peg_._159 or 1423768_._4_._peg_._905) and (1423768_._4_._peg_._160 or 1423768_._4_._peg_._907) | -
oligopeptide-transporting ATPase | H2O [cytosol] + ATP [cytosol] + ala-L-asp-L [extracellular] => ADP [cytosol] + Phosphate [cytosol] + H+ [cytosol] + ala-L-asp-L [cytosol] | several | 3.6.3.23, 3.A.1.5.- | 1423768_._4_._peg_._842 or 1423768_._4_._peg_._844 or 1423768_._4_._peg_._843 or (1423768_._4_._peg_._1027 or 1423768_._4_._peg_._1028 or 1423768_._4_._peg_._310 or 1423768_._4_._peg_._846 or 1423768_._4_._peg_._990) | -
Gly-Phe ABC transporters | H2O [cytosol] + ATP [cytosol] + Gly-Phe [extracellular] => ADP [cytosol] + Phosphate [cytosol] + H+ [cytosol] + Gly-Phe [cytosol] | several | 3.A.1.5.- | 1423768_._4_._peg_._842 or 1423768_._4_._peg_._844 or 1423768_._4_._peg_._843 or (1423768_._4_._peg_._1027 or 1423768_._4_._peg_._1028 or 1423768_._4_._peg_._310 or 1423768_._4_._peg_._846 or 1423768_._4_._peg_._990) | -
D-serine transport via proton symport | H+ [extracellular] + D-Serine [extracellular] <=> H+ [cytosol] + D-Serine [cytosol] | several | 2.A.3.1.- | 1423768_._4_._peg_._1236 or 1423768_._4_._peg_._1237 or 1423768_._4_._peg_._224 | -
SERt2 | L-Serine [extracellular] + H+ [extracellular] <=> L-Serine [cytosol] + H+ [cytosol] | several | 2.A.42.-.- | 1423768_._4_._peg_._1236 or 1423768_._4_._peg_._1237 or 1423768_._4_._peg_._224 | -
D-methionine transport via ABC system | H2O [cytosol] + ATP [cytosol] + D-Methionine [extracellular] => ADP [cytosol] + Phosphate [cytosol] + H+ [cytosol] + D-Methionine [cytosol] | several | 7.4.2.j | (1423768_._4_._peg_._159 or 1423768_._4_._peg_._905) and (1423768_._4_._peg_._160 or 1423768_._4_._peg_._907) | -
Butyro-betaine ABC transport | H2O [cytosol] + ATP [cytosol] + Butyro-betaine [extracellular] => ADP [cytosol] + Phosphate [cytosol] + H+ [cytosol] + Butyro-betaine [cytosol] | several | - | 1423768_._4_._peg_._912 and 1423768_._4_._peg_._913 and 1423768_._4_._peg_._914 | -
Gly-Cys ABC transporters | H2O [cytosol] + ATP [cytosol] + Gly-Cys [extracellular] => ADP [cytosol] + Phosphate [cytosol] + H+ [cytosol] + Gly-Cys [cytosol] | several | 3.A.1.5.- | 1423768_._4_._peg_._842 or 1423768_._4_._peg_._844 or 1423768_._4_._peg_._843 or (1423768_._4_._peg_._1027 or 1423768_._4_._peg_._1028 or 1423768_._4_._peg_._310 or 1423768_._4_._peg_._846 or 1423768_._4_._peg_._990) | -
Xanthine ion-coupled transport | H+ [extracellular] + XAN [extracellular] <=> H+ [cytosol] + XAN [cytosol] | several | 2.A.40.-.- | 1423768_._4_._peg_._876 | -
oligopeptide-transporting ATPase | H2O [cytosol] + ATP [cytosol] + Gly-Gln [extracellular] => ADP [cytosol] + Phosphate [cytosol] + H+ [cytosol] + Gly-Gln [cytosol] | several | 3.6.3.23, 3.A.1.5.- | 1423768_._4_._peg_._842 or 1423768_._4_._peg_._844 or 1423768_._4_._peg_._843 or (1423768_._4_._peg_._1027 or 1423768_._4_._peg_._1028 or 1423768_._4_._peg_._310 or 1423768_._4_._peg_._846 or 1423768_._4_._peg_._990) | -
D-alanine transport via proton symport | H+ [extracellular] + D-Alanine [extracellular] <=> H+ [cytosol] + D-Alanine [cytosol] | several | 2.A.3.1.- | (1423768_._4_._peg_._1236 or 1423768_._4_._peg_._1237 or 1423768_._4_._peg_._224) or (1423768_._4_._peg_._1236 or 1423768_._4_._peg_._1237 or 1423768_._4_._peg_._224) | -
Mg2+-importing ATPase | H2O [cytosol] + ATP [cytosol] + Mg [extracellular] => ADP [cytosol] + Phosphate [cytosol] + H+ [cytosol] + Mg [cytosol] | several | 3.6.3.2, 7.2.2.m | - | -
L-lysine reversible transport via proton symport | L-Lysine [extracellular] + H+ [extracellular] <=> L-Lysine [cytosol] + H+ [cytosol] | several | - | 1423768_._4_._peg_._815 | -
Glycine betaine transport via ABC system | H2O [cytosol] + ATP [cytosol] + BET [extracellular] => ADP [cytosol] + Phosphate [cytosol] + H+ [cytosol] + BET [cytosol] | several | 3.A.1.12.- | (1423768_._4_._peg_._912 and 1423768_._4_._peg_._913 and 1423768_._4_._peg_._914) or 1423768_._4_._peg_._912 | -
Gly-Try ABC transporters | H2O [cytosol] + ATP [cytosol] + Gly-Tyr [extracellular] => ADP [cytosol] + Phosphate [cytosol] + H+ [cytosol] + Gly-Tyr [cytosol] | several | 3.A.1.5.- | 1423768_._4_._peg_._842 or 1423768_._4_._peg_._844 or 1423768_._4_._peg_._843 or (1423768_._4_._peg_._1027 or 1423768_._4_._peg_._1028 or 1423768_._4_._peg_._310 or 1423768_._4_._peg_._846 or 1423768_._4_._peg_._990) | -
ATP phosphohydrolase (ferric-ion-transporting) | H2O [cytosol] + ATP [cytosol] + fe3 [extracellular] => ADP [cytosol] + Phosphate [cytosol] + H+ [cytosol] + fe3 [cytosol] | several | 3.6.3.30, 7.2.2.e | - | -
Proton sodium antiport | H+ [cytosol] + Na+ [extracellular] <=> H+ [extracellular] + Na+ [cytosol] | several | - | 1423768_._4_._peg_._330 or 1423768_._4_._peg_._87 or 1423768_._4_._peg_._87 | -
manganese transport in via proton symport | Mn2+ [extracellular] + H+ [extracellular] => Mn2+ [cytosol] + H+ [cytosol] | several | 2.A.55.-.- | 1423768_._4_._peg_._1004 or 1423768_._4_._peg_._357 | -
arsenobetaine transport in via ABC system | H2O [cytosol] + ATP [cytosol] + ARSENOBETAINE [extracellular] => ADP [cytosol] + Phosphate [cytosol] + H+ [cytosol] + ARSENOBETAINE [cytosol] | several | - | 1423768_._4_._peg_._912 and 1423768_._4_._peg_._913 and 1423768_._4_._peg_._914 | -
L-methionine S-oxide transport via ABC system | H2O [cytosol] + ATP [cytosol] + L-Methionine S-oxide [extracellular] => ADP [cytosol] + Phosphate [cytosol] + H+ [cytosol] + L-Methionine S-oxide [cytosol] | several | - | (1423768_._4_._peg_._159 or 1423768_._4_._peg_._905) and (1423768_._4_._peg_._160 or 1423768_._4_._peg_._907) | -
Mercury (Hg+2) ABC transporter | H2O [cytosol] + ATP [cytosol] + Hg2+ [cytosol] => ADP [cytosol] + Phosphate [cytosol] + H+ [cytosol] + Hg2+ [extracellular] | several | - | 1423768_._4_._peg_._408 | -
oligopeptide-transporting ATPase | H2O [cytosol] + ATP [cytosol] + Ala-Leu [extracellular] => ADP [cytosol] + Phosphate [cytosol] + H+ [cytosol] + Ala-Leu [cytosol] | several | 3.6.3.23, 3.A.1.5.- | 1423768_._4_._peg_._842 or 1423768_._4_._peg_._844 or 1423768_._4_._peg_._843 or (1423768_._4_._peg_._1027 or 1423768_._4_._peg_._1028 or 1423768_._4_._peg_._310 or 1423768_._4_._peg_._846 or 1423768_._4_._peg_._990) | -
oligopeptide-transporting ATPase | H2O [cytosol] + ATP [cytosol] + gly-asp-L [extracellular] => ADP [cytosol] + Phosphate [cytosol] + H+ [cytosol] + gly-asp-L [cytosol] | several | 3.6.3.23 | 1423768_._4_._peg_._842 or 1423768_._4_._peg_._844 or 1423768_._4_._peg_._843 or (1423768_._4_._peg_._1027 or 1423768_._4_._peg_._1028 or 1423768_._4_._peg_._310 or 1423768_._4_._peg_._846 or 1423768_._4_._peg_._990) | -
monosaccharide-transporting ATPase | H2O [cytosol] + ATP [cytosol] + D-Ribose [extracellular] => ADP [cytosol] + Phosphate [cytosol] + H+ [cytosol] + D-Ribose [cytosol] | several | 3.6.3.17 | 1423768_._4_._peg_._391 | -
Hypoxanthine ion-coupled transport | H+ [extracellular] + HYXN [extracellular] <=> H+ [cytosol] + HYXN [cytosol] | several | - | 1423768_._4_._peg_._1241 | -
Crotono-betaine ABC transport | H2O [cytosol] + ATP [cytosol] + crotonobetaine [extracellular] => ADP [cytosol] + Phosphate [cytosol] + H+ [cytosol] + crotonobetaine [cytosol] | several | - | 1423768_._4_._peg_._912 and 1423768_._4_._peg_._913 and 1423768_._4_._peg_._914 | -
Dipeptide transport via ABC system (gly-pro-L) | H2O [cytosol] + ATP [cytosol] + gly-pro-L [extracellular] => ADP [cytosol] + Phosphate [cytosol] + H+ [cytosol] + gly-pro-L [cytosol] | several | 3.A.1.5.- | 1423768_._4_._peg_._842 or 1423768_._4_._peg_._844 or 1423768_._4_._peg_._843 or (1423768_._4_._peg_._1027 or 1423768_._4_._peg_._1028 or 1423768_._4_._peg_._310 or 1423768_._4_._peg_._846 or 1423768_._4_._peg_._990) | -
Gly-Leu ABC transporters | H2O [cytosol] + ATP [cytosol] + Gly-Leu [extracellular] => ADP [cytosol] + Phosphate [cytosol] + H+ [cytosol] + Gly-Leu [cytosol] | several | 3.A.1.5.- | 1423768_._4_._peg_._842 or 1423768_._4_._peg_._844 or 1423768_._4_._peg_._843 or (1423768_._4_._peg_._1027 or 1423768_._4_._peg_._1028 or 1423768_._4_._peg_._310 or 1423768_._4_._peg_._846 or 1423768_._4_._peg_._990) | -
Biotin ABC transporter | H2O [cytosol] + ATP [cytosol] + BIOT [extracellular] => ADP [cytosol] + Phosphate [cytosol] + H+ [cytosol] + BIOT [cytosol] | several | - | 1423768_._4_._peg_._1103 | -
O2 transport via diffusion | O2 [extracellular] <=> O2 [cytosol] | several | - | - | -
Dipeptide transport via ABC system (gly-glu) | H2O [cytosol] + ATP [cytosol] + gly-glu-L [extracellular] => ADP [cytosol] + Phosphate [cytosol] + H+ [cytosol] + gly-glu-L [cytosol] | several | - | 1423768_._4_._peg_._842 or 1423768_._4_._peg_._844 or 1423768_._4_._peg_._843 or (1423768_._4_._peg_._1027 or 1423768_._4_._peg_._1028 or 1423768_._4_._peg_._310 or 1423768_._4_._peg_._846 or 1423768_._4_._peg_._990) | -
oligopeptide-transporting ATPase | H2O [cytosol] + ATP [cytosol] + Ala-Gln [extracellular] => ADP [cytosol] + Phosphate [cytosol] + H+ [cytosol] + Ala-Gln [cytosol] | several | 3.6.3.23, 3.A.1.5.- | 1423768_._4_._peg_._842 or 1423768_._4_._peg_._844 or 1423768_._4_._peg_._843 or (1423768_._4_._peg_._1027 or 1423768_._4_._peg_._1028 or 1423768_._4_._peg_._310 or 1423768_._4_._peg_._846 or 1423768_._4_._peg_._990) | -
Uracil permease | H+ [extracellular] + Uracil [extracellular] <=> H+ [cytosol] + Uracil [cytosol] | several | 2.A.40.-.- | 1423768_._4_._peg_._516 | -
Dipeptide transport via ABC system (met-ala) | H2O [cytosol] + ATP [cytosol] + met-L-ala-L [extracellular] => ADP [cytosol] + Phosphate [cytosol] + H+ [cytosol] + met-L-ala-L [cytosol] | several | 3.A.1.5.- | 1423768_._4_._peg_._842 or 1423768_._4_._peg_._844 or 1423768_._4_._peg_._843 or (1423768_._4_._peg_._1027 or 1423768_._4_._peg_._1028 or 1423768_._4_._peg_._310 or 1423768_._4_._peg_._846 or 1423768_._4_._peg_._990) | -
Dipeptide transport via ABC system (gly-asn) | H2O [cytosol] + ATP [cytosol] + gly-asn-L [extracellular] => ADP [cytosol] + Phosphate [cytosol] + H+ [cytosol] + gly-asn-L [cytosol] | several | 3.A.1.5.- | 1423768_._4_._peg_._842 or 1423768_._4_._peg_._844 or 1423768_._4_._peg_._843 or (1423768_._4_._peg_._1027 or 1423768_._4_._peg_._1028 or 1423768_._4_._peg_._310 or 1423768_._4_._peg_._846 or 1423768_._4_._peg_._990) | -
Potassium uptake | K+ [extracellular] <=> K+ [cytosol] | several | 1.A.1.-.- | 1423768_._4_._peg_._1355 or 1423768_._4_._peg_._1356 | -
oligopeptide-transporting ATPase | H2O [cytosol] + ATP [cytosol] + Ala-His [extracellular] => ADP [cytosol] + Phosphate [cytosol] + H+ [cytosol] + Ala-His [cytosol] | several | 3.6.3.23, 3.A.1.5.- | 1423768_._4_._peg_._842 or 1423768_._4_._peg_._844 or 1423768_._4_._peg_._843 or (1423768_._4_._peg_._1027 or 1423768_._4_._peg_._1028 or 1423768_._4_._peg_._310 or 1423768_._4_._peg_._846 or 1423768_._4_._peg_._990) | -
CO2 transporter via diffusion | CO2 [extracellular] <=> CO2 [cytosol] | several | - | - | -
L-tryptophan transport in via proton symport | L-Tryptophan [extracellular] + H+ [extracellular] => L-Tryptophan [cytosol] + H+ [cytosol] | several | 2.A.3.1.- | - | -
Dextrin transport in via proton symport | H+ [extracellular] + Dextrin [extracellular] => H+ [cytosol] + Dextrin [cytosol] | several | - | - | -
4-Hydroxybenzoate transport via proton symport | H+ [extracellular] + 4-Hydroxybenzoate [extracellular] => H+ [cytosol] + 4-Hydroxybenzoate [cytosol] | several | - | - | -
NADP transporter | NADP [extracellular] => NADP [cytosol] | several | - | - | -
Menaquinone transport | Menaquinone 7 [extracellular] => Menaquinone 7 [cytosol] | several | - | - | -
CoA transporter | CoA [extracellular] => CoA [cytosol] | several | - | - | -
Branched chain amino acid:H+ symporter (Isoleucine) | H+ [extracellular] + L-Isoleucine [extracellular] => H+ [cytosol] + L-Isoleucine [cytosol] | several | - | - | -
chlorideion transport out via diffusion | Cl- [extracellular] => Cl- [cytosol] | several | - | - | -
folate transport via proton simport | H+ [extracellular] + Folate [extracellular] => H+ [cytosol] + Folate [cytosol] | several | - | - | -
cobalt transport in/out via permease (no H+) | Co2+ [extracellular] => Co2+ [cytosol] | several | - | - | -
calcium transport in/out via proton antiporter | Ca2+ [extracellular] + H+ [cytosol] => Ca2+ [cytosol] + H+ [extracellular] | several | 2.A.19.-.- | - | -
Dinucleoside transport (dGTP) | dGTP [extracellular] => dGTP [cytosol] | several | - | - | -
Heme transport via ABC system | H2O [cytosol] + ATP [cytosol] + Heme [extracellular] => ADP [cytosol] + Phosphate [cytosol] + Heme [cytosol] + H+ [cytosol] | several | - | - | -
ZN2t4 | Zn2+ [extracellular] + H+ [cytosol] + K+ [cytosol] => Zn2+ [cytosol] + H+ [extracellular] + K+ [extracellular] | several | - | - | -
riboflavin transport in via proton symport | H+ [extracellular] + Riboflavin [extracellular] => H+ [cytosol] + Riboflavin [cytosol] | several | - | - | -
L-valine transport in via proton symport | H+ [extracellular] + L-Valine [extracellular] => H+ [cytosol] + L-Valine [cytosol] | several | - | - | -
Thiamine transporter | H+ [extracellular] + Thiamin [extracellular] => H+ [cytosol] + Thiamin [cytosol] | several | - | - | -
Nucleoside transport (GTP) | GTP [extracellular] => GTP [cytosol] | several | - | - | -
Octadecanoate transport via proton symport | H+ [extracellular] + ocdca [extracellular] => H+ [cytosol] + ocdca [cytosol] | several | - | - | -
sulfate transport in via proton symport | Sulfate [extracellular] + H+ [extracellular] => Sulfate [cytosol] + H+ [cytosol] | several | 2.A.53.-.- | - | -
NADH dehydrogenase (demethylmenaquinone-8 & 2.8 protons) | NAD [cytosol] + 2.8 H+ [extracellular] + 2-Demethylmenaquinol 8 [cytosol] => NADH [cytosol] + 3.8 H+ [cytosol] + 2-Demethylmenaquinone 8 [cytosol] | several | 1.6.5.3 | - | -
spermidine transport via ABC system | H2O [cytosol] + ATP [cytosol] + Spermidine [extracellular] => ADP [cytosol] + Phosphate [cytosol] + H+ [cytosol] + Spermidine [cytosol] | several | 3.6.3.31 | - | -
Cobinamide transport via ABC system | H2O [cytosol] + ATP [cytosol] + Cobinamide [extracellular] => ADP [cytosol] + Phosphate [cytosol] + H+ [cytosol] + Cobinamide [cytosol] | several | 7.6.2.g | - | -
Copper transport via ABC system | H2O [cytosol] + ATP [cytosol] + Cu2+ [extracellular] => ADP [cytosol] + Phosphate [cytosol] + Cu2+ [cytosol] + H+ [cytosol] | several | - | 1423768_._4_._peg_._408 | -
Copper-transporting ATPase | H2O [cytosol] + ATP [cytosol] + Cu2+ [cytosol] => ADP [cytosol] + Phosphate [cytosol] + Cu2+ [extracellular] + H+ [cytosol] | several | 3.6.3.-, 3.6.3.4, 3.A.3.-.- | 1423768_._4_._peg_._408 | -

Subsystem: Transport